# Cardiolipin Biosynthesis CL(a-13:0/a-15:0/22:0/22:0) (SMP0359544)

Organism: Homo sapiens
Category: Metabolite Pathway / Metabolic

## Summary
Cardiolipin (CL) is an important component of the inner mitochondrial membrane where it constitutes about 20% of the total lipid composition. It is essential for the optimal function of numerous enzymes that are involved in mitochondrial energy metabolism (Wikipedia). Cardiolipin biosynthesis occurs mainly in the mitochondria, but there also exists an alternative synthesis route for CDP-diacylglycerol that takes place in the endoplasmic reticulum. This second route may supplement this pathway. All membrane-localized enzymes are coloured dark green in the image. First, dihydroxyacetone phosphate (or glycerone phosphate) from glycolysis is used by the cytosolic enzyme glycerol-3-phosphate dehydrogenase [NAD(+)] to synthesize sn-glycerol 3-phosphate. Second, the mitochondrial outer membrane enzyme glycerol-3-phosphate acyltransferase esterifies an acyl-group to the sn-1 position of sn-glycerol 3-phosphate to form 1-acyl-sn-glycerol 3-phosphate (lysophosphatidic acid or LPA). Third, the enzyme 1-acyl-sn-glycerol-3-phosphate acyltransferase converts LPA into phosphatidic acid (PA or 1,2-diacyl-sn-glycerol 3-phosphate) by esterifying an acyl-group to the sn-2 position of the glycerol backbone. PA is then transferred to the inner mitochondrial membrane to continue cardiolipin synthesis. Fourth, magnesium-dependent phosphatidate cytidylyltransferase catalyzes the conversion of PA into CDP-diacylglycerol. Fifth, CDP-diacylglycerol--glycerol-3-phosphate 3-phosphatidyltransferase synthesizes phosphatidylglycerophosphate (PGP). Sixth, phosphatidylglycerophosphatase and protein-tyrosine phosphatase dephosphorylates PGP to form phosphatidylglycerol (PG). Last, cardiolipin synthase catalyzes the synthesis of cardiolipin by transferring a phosphatidyl group from a second CDP-diacylglycerol to PG. It requires a divalent metal cation cofactor.

## Reactions among these elements
1. Dihydroxyacetone phosphate + NADH => Glycerol 3-phosphate + NAD; catalyst: Glycerol-3-phosphate dehydrogenase [NAD(+)], cytoplasmic (GPD1)
2. Anteisotridecanoyl-CoA + Glycerol 3-phosphate => Coenzyme A + LysoPA(a-13:0/0:0); catalyst: Glycerol-3-phosphate acyltransferase (GPAM)
3. LysoPA(a-13:0/0:0) + Anteisopentadecanoyl-CoA => PA(a-13:0/a-15:0) + Coenzyme A; catalyst: 1-Acyl-sn-glycerol-3-phosphate acyltransferase epsilon (AGPAT5)
4. Cytidine triphosphate + PA(a-13:0/a-15:0) => Pyrophosphate + CDP-DG(a-13:0/a-15:0); catalyst: Phosphatidate cytidylyltransferase 2 (CDS2)
5. CDP-DG(a-13:0/a-15:0) + Glycerol 3-phosphate => PGP(a-13:0/a-15:0) + Cytidine monophosphate; catalyst: CDP-diacylglycerol--glycerol-3-phosphate 3-phosphatidyltransferase, mitochondrial (PGS1)

## Proteins
Glycerol-3-phosphate dehydrogenase [NAD(+)], cytoplasmic (GPD1, P21695); 1-Acyl-sn-glycerol-3-phosphate acyltransferase epsilon (AGPAT5, Q9NUQ2); Phosphatidate cytidylyltransferase 2 (CDS2, O95674); CDP-diacylglycerol--glycerol-3-phosphate 3-phosphatidyltransferase, mitochondrial (PGS1, Q32NB8); Phosphatidylglycerophosphatase and protein-tyrosine phosphatase 1 (PTPMT1, Q8WUK0); Cardiolipin synthase (CRLS1, Q9UJA2); Glycerol-3-phosphate acyltransferase

## Genes in the diagram
GPAM

## Metabolites
Anteisopentadecanoyl-CoA; Anteisotridecanoyl-CoA; CDP-DG(22:0/22:0); CDP-DG(a-13:0/a-15:0); Coenzyme A; Cytidine monophosphate; Cytidine triphosphate; Dihydroxyacetone phosphate; Glycerol 3-phosphate; Hydrogen Ion; LysoPA(a-13:0/0:0); NAD; NADH; PA(a-13:0/a-15:0); PG(16:0/16:0); PGP(a-13:0/a-15:0); Phosphate; Pyrophosphate; Water

## References
PMID 16678169, PMID 21173190, PMID 22409430, PMID 18238778, PMID 16460752, PMID 24549054, PMID 7772607, PMID 14702039, PMID 17974005